Pathway: Biosynthesis of amino acids - 'Nostoc azollae' 0708
KEGG pathway naz01230
Organism: 'Nostoc azollae' 0708 (Prokaryotes > Bacteria > Cyanobacteriota > Trichormus)
Genes are placed on KEGG's reference pathway by orthology. The organism may not use every step.
Only part of this genome's gene assignments is listed here.
Class: Pathway map

This map presents a modular architecture of the biosynthesis pathways of twenty amino acids, which may be viewed as consisting of the core part and its extensions. The core part is the KEGG module for conversion of three-carbon compounds from glyceraldehyde-3P to pyruvate, together with the pathways around serine and glycine. This KEGG module is the most conserved one in the KEGG MODULE database and is found in almost all the completely sequenced genomes. The extensions are the pathways containing the reaction modules RM001, RM033, RM032, and RM002 for biosynthesis of branched-chain amino acids (left) and basic amino acids (bottom), and the pathways for biosynthesis of histidine and aromatic amino acids (top right). It is interesting to note that the so-called essential amino acids that cannot be synthesized in human and other organisms generally appear in these extensions. Furthermore, the bottom extension of basic amino acids appears to be most divergent containing multiple pathways for lysine biosynthesis and multiple gene sets for arginine biosynthesis.

Lysine biosynthesis, DAP aminotransferase pathway, aspartate => lysine (module M00527, complete in this genome):
1. L-Aspartate => 4-Phospho-L-aspartate. ATP + L-Aspartate <=> ADP + 4-Phospho-L-aspartate (R00480, EC 2.7.2.4). Catalysed by aspartate kinase: Aazo_2221.
2. 4-Phospho-L-aspartate => L-Aspartate 4-semialdehyde. L-Aspartate 4-semialdehyde + Orthophosphate + NADP+ <=> 4-Phospho-L-aspartate + NADPH + H+ (R02291, EC 1.2.1.11). Catalysed by aspartate-semialdehyde dehydrogenase: Aazo_2919.
3. L-Aspartate 4-semialdehyde => (2S,4S)-4-Hydroxy-2,3,4,5-tetrahydrodipicolinate. L-Aspartate 4-semialdehyde + Pyruvate <=> (2S,4S)-4-Hydroxy-2,3,4,5-tetrahydrodipicolinate + H2O (R10147, EC 4.3.3.7). Catalysed by 4-hydroxy-tetrahydrodipicolinate synthase: Aazo_2918.
4. (2S,4S)-4-Hydroxy-2,3,4,5-tetrahydrodipicolinate => 2,3,4,5-Tetrahydrodipicolinate. 2,3,4,5-Tetrahydrodipicolinate + NAD+ + H2O <=> (2S,4S)-4-Hydroxy-2,3,4,5-tetrahydrodipicolinate + NADH + H+ (R04198, EC 1.17.1.8). Catalysed by 4-hydroxy-tetrahydrodipicolinate reductase: Aazo_1909. Alternatively: 2,3,4,5-Tetrahydrodipicolinate + NADP+ + H2O <=> (2S,4S)-4-Hydroxy-2,3,4,5-tetrahydrodipicolinate + NADPH + H+ (R04199, EC 1.17.1.8). Catalysed by 4-hydroxy-tetrahydrodipicolinate reductase: Aazo_1909.
5. 2,3,4,5-Tetrahydrodipicolinate => LL-2,6-Diaminoheptanedioate. LL-2,6-Diaminoheptanedioate + 2-Oxoglutarate <=> 2,3,4,5-Tetrahydrodipicolinate + L-Glutamate + H2O (R07613, EC 2.6.1.83). Catalysed by LL-diaminopimelate aminotransferase: Aazo_1424, Aazo_3357.
6. LL-2,6-Diaminoheptanedioate <=> meso-2,6-Diaminoheptanedioate (R02735, EC 5.1.1.7). Catalysed by diaminopimelate epimerase: Aazo_1418.
7. meso-2,6-Diaminoheptanedioate => L-Lysine. meso-2,6-Diaminoheptanedioate <=> L-Lysine + CO2 (R00451, EC 4.1.1.20). Catalysed by diaminopimelate decarboxylase: Aazo_4736.

Glycolysis, core module involving three-carbon compounds (module M00002, complete in this genome):
1. Glycerone phosphate <=> D-Glyceraldehyde 3-phosphate. D-Glyceraldehyde 3-phosphate <=> Glycerone phosphate (R01015, EC 5.3.1.1). Catalysed by triosephosphate isomerase (TIM): Aazo_1078.
2. D-Glyceraldehyde 3-phosphate <=> 3-Phospho-D-glyceroyl phosphate. D-Glyceraldehyde 3-phosphate + Orthophosphate + NAD+ <=> 3-Phospho-D-glyceroyl phosphate + NADH + H+ (R01061, EC 1.2.1.59). Catalysed by glyceraldehyde-3-phosphate dehydrogenase (NAD(P)+) (phosphorylating): Aazo_0813. Alternatively: D-Glyceraldehyde 3-phosphate + Orthophosphate + NADP+ <=> 3-Phospho-D-glyceroyl phosphate + NADPH + H+ (R01063, EC 1.2.1.59). Catalysed by glyceraldehyde-3-phosphate dehydrogenase (NAD(P)+) (phosphorylating): Aazo_0813.
3. 3-Phospho-D-glyceroyl phosphate <=> 3-Phospho-D-glycerate. ATP + 3-Phospho-D-glycerate <=> ADP + 3-Phospho-D-glyceroyl phosphate (R01512, EC 2.7.2.3). Catalysed by phosphoglycerate kinase: Aazo_4275.
4. 3-Phospho-D-glycerate <=> 2-Phospho-D-glycerate. 2-Phospho-D-glycerate <=> 3-Phospho-D-glycerate (R01518, EC 5.4.2.12). Catalysed by 2,3-bisphosphoglycerate-independent phosphoglycerate mutase: Aazo_2546.
5. 2-Phospho-D-glycerate <=> Phosphoenolpyruvate. 2-Phospho-D-glycerate <=> Phosphoenolpyruvate + H2O (R00658, EC 4.2.1.11). Catalysed by enolase 1/2/3: Aazo_1631.
6. Phosphoenolpyruvate => Pyruvate. ATP + Pyruvate <=> ADP + Phosphoenolpyruvate (R00200, EC 2.7.1.40). Catalysed by pyruvate kinase: Aazo_2208.

Threonine biosynthesis, aspartate => homoserine => threonine (module M00018, complete in this genome):
1. L-Aspartate => 4-Phospho-L-aspartate. Reaction R00480 (Aazo_2221), as in step 1 of module M00527.
2. 4-Phospho-L-aspartate => L-Aspartate 4-semialdehyde. Reaction R02291 (Aazo_2919), as in step 2 of module M00527.
3. L-Aspartate 4-semialdehyde => L-Homoserine. L-Homoserine + NAD+ <=> L-Aspartate 4-semialdehyde + NADH + H+ (R01773, EC 1.1.1.3). Catalysed by homoserine dehydrogenase: Aazo_4841. Alternatively: L-Homoserine + NADP+ <=> L-Aspartate 4-semialdehyde + NADPH + H+ (R01775, EC 1.1.1.3). Catalysed by homoserine dehydrogenase: Aazo_4841.
4. L-Homoserine => O-Phospho-L-homoserine. ATP + L-Homoserine <=> ADP + O-Phospho-L-homoserine (R01771, EC 2.7.1.39). Catalysed by homoserine kinase: Aazo_2880.
5. O-Phospho-L-homoserine => L-Threonine. O-Phospho-L-homoserine + H2O <=> L-Threonine + Orthophosphate (R01466, EC 4.2.3.1). Catalysed by threonine synthase: Aazo_1254.

Tryptophan biosynthesis, chorismate => tryptophan (module M00023, complete in this genome):
1. Chorismate => Anthranilate. Chorismate + Ammonia <=> Anthranilate + Pyruvate + H2O (R00985, EC 4.1.3.27). Catalysed by anthranilate synthase component I: Aazo_3594; anthranilate synthase component II: Aazo_4993. Alternatively: Chorismate + L-Glutamine <=> Anthranilate + Pyruvate + L-Glutamate (R00986, EC 4.1.3.27). Catalysed by anthranilate synthase component I: Aazo_3594; anthranilate synthase component II: Aazo_4993.
2. Anthranilate => N-(5-Phospho-D-ribosyl)anthranilate. N-(5-Phospho-D-ribosyl)anthranilate + Diphosphate <=> Anthranilate + 5-Phospho-alpha-D-ribose 1-diphosphate (R01073, EC 2.4.2.18). Catalysed by anthranilate phosphoribosyltransferase: Aazo_2279.
3. N-(5-Phospho-D-ribosyl)anthranilate <=> 1-(2-Carboxyphenylamino)-1-deoxy-D-ribulose 5-phosphate (R03509, EC 5.3.1.24). Catalysed by phosphoribosylanthranilate isomerase: Aazo_3378.
4. 1-(2-Carboxyphenylamino)-1-deoxy-D-ribulose 5-phosphate => Indoleglycerol phosphate. Reaction R03508.
5. Indoleglycerol phosphate => L-Tryptophan. L-Serine + Indoleglycerol phosphate <=> L-Tryptophan + D-Glyceraldehyde 3-phosphate + H2O (R02722, EC 4.2.1.20). Catalysed by tryptophan synthase alpha chain: Aazo_4942; tryptophan synthase beta chain: Aazo_2511.

Ornithine biosynthesis, glutamate => ornithine (module M00028, complete in this genome):
1. L-Glutamate => N-Acetyl-L-glutamate. Acetyl-CoA + L-Glutamate <=> CoA + N-Acetyl-L-glutamate (R00259, EC 2.3.1.1). Catalysed by glutamate N-acetyltransferase / amino-acid N-acetyltransferase: Aazo_4364.
2. N-Acetyl-L-glutamate => N-Acetyl-L-glutamate 5-phosphate. ATP + N-Acetyl-L-glutamate <=> ADP + N-Acetyl-L-glutamate 5-phosphate (R02649, EC 2.7.2.8). Catalysed by acetylglutamate kinase: Aazo_1854.
3. N-Acetyl-L-glutamate 5-phosphate => N-Acetyl-L-glutamate 5-semialdehyde. N-Acetyl-L-glutamate 5-semialdehyde + Orthophosphate + NADP+ <=> N-Acetyl-L-glutamate 5-phosphate + NADPH + H+ (R03443, EC 1.2.1.38). Catalysed by N-acetyl-gamma-glutamyl-phosphate reductase: Aazo_1630.
4. N-Acetyl-L-glutamate 5-semialdehyde => N-Acetylornithine. N-Acetylornithine + 2-Oxoglutarate <=> N-Acetyl-L-glutamate 5-semialdehyde + L-Glutamate (R02283, EC 2.6.1.11). Catalysed by acetylornithine/N-succinyldiaminopimelate aminotransferase: Aazo_3003.
5. N-Acetylornithine => L-Ornithine. N-Acetylornithine + L-Glutamate <=> L-Ornithine + N-Acetyl-L-glutamate (R02282, EC 2.3.1.35). Catalysed by glutamate N-acetyltransferase / amino-acid N-acetyltransferase: Aazo_4364.

Pentose phosphate pathway, non-oxidative phase, fructose-6P => ribose-5P (module M00007, complete in this genome):
1. D-Fructose 6-phosphate + D-Glyceraldehyde 3-phosphate <=> D-Erythrose 4-phosphate + D-Xylulose 5-phosphate (R01067, EC 2.2.1.1). Catalysed by transketolase: Aazo_0419, Aazo_1635.
2. D-Erythrose 4-phosphate + D-Fructose 6-phosphate <=> Sedoheptulose 7-phosphate + D-Glyceraldehyde 3-phosphate. Reaction R08575.
3. Sedoheptulose 7-phosphate + D-Glyceraldehyde 3-phosphate <=> D-Ribose 5-phosphate + D-Xylulose 5-phosphate (R01641, EC 2.2.1.1). Catalysed by transketolase: Aazo_0419, Aazo_1635.
4. D-Xylulose 5-phosphate <=> D-Ribulose 5-phosphate. D-Ribulose 5-phosphate <=> D-Xylulose 5-phosphate (R01529, EC 5.1.3.1). Catalysed by ribulose-phosphate 3-epimerase: Aazo_3229.
5. D-Ribulose 5-phosphate <=> D-Ribose 5-phosphate. D-Ribose 5-phosphate <=> D-Ribulose 5-phosphate (R01056, EC 5.3.1.6). Catalysed by ribose 5-phosphate isomerase A: Aazo_4401.

Citrate cycle, first carbon oxidation, oxaloacetate => 2-oxoglutarate (module M00010, complete in this genome):
1. Oxaloacetate + Acetyl-CoA => Citrate. Citrate + CoA <=> Acetyl-CoA + H2O + Oxaloacetate (R00351, EC 2.3.3.5). Catalysed by 2-methylcitrate synthase: Aazo_0404.
2. Citrate => Isocitrate. Citrate <=> cis-Aconitate + H2O (R01325, EC 4.2.1.3). Catalysed by aconitate hydratase 2 / 2-methylisocitrate dehydratase: Aazo_3996. Then: Isocitrate <=> cis-Aconitate + H2O (R01900, EC 4.2.1.3). Catalysed by aconitate hydratase 2 / 2-methylisocitrate dehydratase: Aazo_3996. Alternatively: Citrate <=> Isocitrate (R01324, EC 4.2.1.3). Catalysed by aconitate hydratase 2 / 2-methylisocitrate dehydratase: Aazo_3996.
3. Isocitrate => 2-Oxoglutarate. Isocitrate + NADP+ <=> Oxalosuccinate + NADPH + H+ (R01899, EC 1.1.1.42). Catalysed by isocitrate dehydrogenase: Aazo_1215. Then: Oxalosuccinate <=> 2-Oxoglutarate + CO2 (R00268, EC 1.1.1.42). Catalysed by isocitrate dehydrogenase: Aazo_1215. Alternatively: Isocitrate + NADP+ <=> 2-Oxoglutarate + CO2 + NADPH + H+ (R00267, EC 1.1.1.42). Catalysed by isocitrate dehydrogenase: Aazo_1215.

Proline biosynthesis, glutamate => proline (module M00015, complete in this genome):
1. L-Glutamate => L-Glutamyl 5-phosphate. ATP + L-Glutamate <=> ADP + L-Glutamyl 5-phosphate (R00239, EC 2.7.2.11). Catalysed by glutamate 5-kinase: Aazo_4151.
2. L-Glutamyl 5-phosphate => L-Glutamate 5-semialdehyde. L-Glutamate 5-semialdehyde + Orthophosphate + NADP+ <=> L-Glutamyl 5-phosphate + NADPH + H+ (R03313, EC 1.2.1.41). Catalysed by glutamate-5-semialdehyde dehydrogenase: Aazo_1397, Aazo_4299.
3. L-Glutamate 5-semialdehyde => (S)-1-Pyrroline-5-carboxylate. L-Glutamate 5-semialdehyde <=> (S)-1-Pyrroline-5-carboxylate + H2O (R03314). Non-enzymatic.
4. (S)-1-Pyrroline-5-carboxylate => L-Proline. L-Proline + NADP+ <=> (S)-1-Pyrroline-5-carboxylate + NADPH + H+ (R01251, EC 1.5.1.2). Catalysed by pyrroline-5-carboxylate reductase: Aazo_4421.

Arginine biosynthesis, ornithine => arginine (module M00844, complete in this genome):
1. Carbamoyl phosphate + L-Ornithine => L-Citrulline. Carbamoyl phosphate + L-Ornithine <=> Orthophosphate + L-Citrulline (R01398, EC 2.1.3.3). Catalysed by ornithine carbamoyltransferase: Aazo_0479.
2. L-Citrulline + L-Aspartate => N-(L-Arginino)succinate. ATP + L-Citrulline + L-Aspartate <=> AMP + Diphosphate + N-(L-Arginino)succinate (R01954, EC 6.3.4.5). Catalysed by argininosuccinate synthase: Aazo_4888.
3. N-(L-Arginino)succinate => L-Arginine + Fumarate. N-(L-Arginino)succinate <=> Fumarate + L-Arginine (R01086, EC 4.3.2.1). Catalysed by argininosuccinate lyase: Aazo_1169.

Cysteine biosynthesis, serine => cysteine (module M00021, complete in this genome):
1. L-Serine => O-Acetyl-L-serine. L-Serine + Acetyl-CoA <=> O-Acetyl-L-serine + CoA (R00586, EC 2.3.1.30). Catalysed by serine O-acetyltransferase: Aazo_1129.
2. O-Acetyl-L-serine + Hydrogen sulfide => L-Cysteine. O-Acetyl-L-serine + Hydrogen sulfide <=> L-Cysteine + Acetate (R00897, EC 2.5.1.47). Catalysed by cysteine synthase: Aazo_3400, Aazo_3782.

Valine/isoleucine biosynthesis, pyruvate => valine / 2-oxobutanoate => isoleucine (module M00019, partly present):
1. Pyruvate => (S)-2-Acetolactate. (S)-2-Acetolactate + CO2 <=> 2 Pyruvate (R00226, EC 2.2.1.6). Catalysed by acetolactate synthase I/III small subunit: Aazo_1096.
2. (S)-2-Acetolactate <=> 3-Hydroxy-3-methyl-2-oxobutanoic acid (R05071, EC 1.1.1.86). Catalysed by ketol-acid reductoisomerase: Aazo_0343.
3. 3-Hydroxy-3-methyl-2-oxobutanoic acid => (R)-2,3-Dihydroxy-3-methylbutanoate. (R)-2,3-Dihydroxy-3-methylbutanoate + NADP+ <=> 3-Hydroxy-3-methyl-2-oxobutanoic acid + NADPH + H+ (R04440, EC 1.1.1.86). Catalysed by ketol-acid reductoisomerase: Aazo_0343.
- Alternative to steps 2-3: (S)-2-Acetolactate => (R)-2,3-Dihydroxy-3-methylbutanoate. (R)-2,3-Dihydroxy-3-methylbutanoate + NADP+ <=> (S)-2-Acetolactate + NADPH + H+ (R04439, EC 1.1.1.86). Catalysed by ketol-acid reductoisomerase: Aazo_0343.
4. (R)-2,3-Dihydroxy-3-methylbutanoate => 3-Methyl-2-oxobutanoic acid. (R)-2,3-Dihydroxy-3-methylbutanoate <=> 3-Methyl-2-oxobutanoic acid + H2O (R04441, EC 4.2.1.9). Catalysed by dihydroxy-acid dehydratase: Aazo_0368.
5. 3-Methyl-2-oxobutanoic acid <=> L-Valine. Reaction R01214.
6. New starting compound: 2-Oxobutanoate => (S)-2-Aceto-2-hydroxybutanoate. Pyruvate + 2-Oxobutanoate <=> (S)-2-Aceto-2-hydroxybutanoate + CO2 (R08648, EC 2.2.1.6). Catalysed by acetolactate synthase I/III small subunit: Aazo_1096.
7. (S)-2-Aceto-2-hydroxybutanoate <=> (R)-3-Hydroxy-3-methyl-2-oxopentanoate (R05069, EC 1.1.1.86). Catalysed by ketol-acid reductoisomerase: Aazo_0343.
8. (R)-3-Hydroxy-3-methyl-2-oxopentanoate => (R)-2,3-Dihydroxy-3-methylpentanoate. (R)-2,3-Dihydroxy-3-methylpentanoate + NADP+ <=> (R)-3-Hydroxy-3-methyl-2-oxopentanoate + NADPH + H+ (R05068, EC 1.1.1.86). Catalysed by ketol-acid reductoisomerase: Aazo_0343.
9. (R)-2,3-Dihydroxy-3-methylpentanoate => (S)-3-Methyl-2-oxopentanoic acid. (R)-2,3-Dihydroxy-3-methylpentanoate <=> (S)-3-Methyl-2-oxopentanoic acid + H2O (R05070, EC 4.2.1.9). Catalysed by dihydroxy-acid dehydratase: Aazo_0368.
10. (S)-3-Methyl-2-oxopentanoic acid <=> L-Isoleucine. Reaction R02199.

Histidine biosynthesis, PRPP => histidine (module M00026, partly present):
1. 5-Phospho-alpha-D-ribose 1-diphosphate => 1-(5-Phospho-D-ribosyl)-ATP. 1-(5-Phospho-D-ribosyl)-ATP + Diphosphate <=> ATP + 5-Phospho-alpha-D-ribose 1-diphosphate (R01071, EC 2.4.2.17). Catalysed by ATP phosphoribosyltransferase: Aazo_2454; ATP phosphoribosyltransferase regulatory subunit: Aazo_0886.
2. 1-(5-Phospho-D-ribosyl)-ATP => Phosphoribosyl-AMP. 1-(5-Phospho-D-ribosyl)-ATP + H2O <=> Phosphoribosyl-AMP + Diphosphate (R04035, EC 3.6.1.31). Catalysed by phosphoribosyl-AMP cyclohydrolase / phosphoribosyl-ATP pyrophosphohydrolase: Aazo_2676.
3. Phosphoribosyl-AMP => 5-(5-Phospho-D-ribosylaminoformimino)-1-(5-phosphoribosyl)-imidazole-4-carboxamide. Phosphoribosyl-AMP + H2O <=> 5-(5-Phospho-D-ribosylaminoformimino)-1-(5-phosphoribosyl)-imidazole-4-carboxamide (R04037, EC 3.5.4.19). Catalysed by phosphoribosyl-AMP cyclohydrolase / phosphoribosyl-ATP pyrophosphohydrolase: Aazo_2676.
4. 5-(5-Phospho-D-ribosylaminoformimino)-1-(5-phosphoribosyl)-imidazole-4-carboxamide <=> N-(5'-Phospho-D-1'-ribulosylformimino)-5-amino-1-(5''-phospho-D-ribosyl)-4-imidazolecarboxamide (R04640, EC 5.3.1.16). Catalysed by phosphoribosylformimino-5-aminoimidazole carboxamide ribotide isomerase: Aazo_2744.
5. N-(5'-Phospho-D-1'-ribulosylformimino)-5-amino-1-(5''-phospho-D-ribosyl)-4-imidazolecarboxamide => D-erythro-1-(Imidazol-4-yl)glycerol 3-phosphate. N-(5'-Phospho-D-1'-ribulosylformimino)-5-amino-1-(5''-phospho-D-ribosyl)-4-imidazolecarboxamide + L-Glutamine <=> D-erythro-1-(Imidazol-4-yl)glycerol 3-phosphate + 1-(5'-Phosphoribosyl)-5-amino-4-imidazolecarboxamide + L-Glutamate (R04558, EC 4.3.2.10). Catalysed by imidazole glycerol-phosphate synthase subunit HisF: Aazo_1893; imidazole glycerol-phosphate synthase subunit HisH: Aazo_2143.
6. D-erythro-1-(Imidazol-4-yl)glycerol 3-phosphate => 3-(Imidazol-4-yl)-2-oxopropyl phosphate. D-erythro-1-(Imidazol-4-yl)glycerol 3-phosphate <=> 3-(Imidazol-4-yl)-2-oxopropyl phosphate + H2O (R03457, EC 4.2.1.19). Catalysed by imidazoleglycerol-phosphate dehydratase: Aazo_1063.
7. 3-(Imidazol-4-yl)-2-oxopropyl phosphate => L-Histidinol phosphate. L-Histidinol phosphate + 2-Oxoglutarate <=> 3-(Imidazol-4-yl)-2-oxopropyl phosphate + L-Glutamate (R03243, EC 2.6.1.9). Catalysed by histidinol-phosphate aminotransferase: Aazo_2341.
8. L-Histidinol phosphate => L-Histidinol. Reaction R03013.
9. L-Histidinol => L-Histidinal. L-Histidinol + NAD+ <=> L-Histidinal + NADH + H+ (R03012, EC 1.1.1.23). Catalysed by histidinol dehydrogenase: Aazo_1020.
10. L-Histidinal => L-Histidine. L-Histidinal + H2O + NAD+ <=> L-Histidine + NADH + H+ (R01163, EC 1.1.1.23). Catalysed by histidinol dehydrogenase: Aazo_1020.

Shikimate pathway, phosphoenolpyruvate + erythrose-4P => chorismate (module M00022, partly present):
1. Phosphoenolpyruvate + D-Erythrose 4-phosphate => 2-Dehydro-3-deoxy-D-arabino-heptonate 7-phosphate. Phosphoenolpyruvate + D-Erythrose 4-phosphate + H2O <=> 2-Dehydro-3-deoxy-D-arabino-heptonate 7-phosphate + Orthophosphate (R01826, EC 2.5.1.54). Catalysed by 3-deoxy-7-phosphoheptulonate synthase: Aazo_0491; 3-deoxy-7-phosphoheptulonate synthase: Aazo_3904.
2. 2-Dehydro-3-deoxy-D-arabino-heptonate 7-phosphate => 3-Dehydroquinate. 2-Dehydro-3-deoxy-D-arabino-heptonate 7-phosphate <=> 3-Dehydroquinate + Orthophosphate (R03083, EC 4.2.3.4). Catalysed by 3-dehydroquinate synthase: Aazo_5179.
3. 3-Dehydroquinate => 3-Dehydroshikimate. 3-Dehydroquinate <=> 3-Dehydroshikimate + H2O (R03084, EC 4.2.1.10). Catalysed by 3-dehydroquinate dehydratase II: Aazo_2190.
4. 3-Dehydroshikimate => Shikimate. Reaction R02413.
5. Shikimate => Shikimate 3-phosphate. ATP + Shikimate <=> ADP + Shikimate 3-phosphate (R02412, EC 2.7.1.71). Catalysed by shikimate kinase: Aazo_1855.
6. Shikimate 3-phosphate => 5-O-(1-Carboxyvinyl)-3-phosphoshikimate. Phosphoenolpyruvate + Shikimate 3-phosphate <=> Orthophosphate + 5-O-(1-Carboxyvinyl)-3-phosphoshikimate (R03460, EC 2.5.1.19). Catalysed by 3-phosphoshikimate 1-carboxyvinyltransferase: Aazo_5007.
7. 5-O-(1-Carboxyvinyl)-3-phosphoshikimate => Chorismate. 5-O-(1-Carboxyvinyl)-3-phosphoshikimate <=> Chorismate + Orthophosphate (R01714, EC 4.2.3.5). Catalysed by chorismate synthase: Aazo_0835.

Phenylalanine biosynthesis, chorismate => phenylpyruvate => phenylalanine (module M00024, partly present):
1. Chorismate <=> Prephenate (R01715, EC 5.4.99.5). Catalysed by chorismate mutase: Aazo_1764; chorismate mutase: Aazo_2254.
2. Prephenate => Phenylpyruvate. Prephenate <=> Phenylpyruvate + H2O + CO2 (R01373, EC 4.2.1.51). Catalysed by prephenate dehydratase: Aazo_0665.
3. Phenylpyruvate => L-Phenylalanine. L-Phenylalanine + 2-Oxoglutarate <=> Phenylpyruvate + L-Glutamate (R00694, EC 2.6.1.1, 2.6.1.9). Catalysed by aspartate aminotransferase: Aazo_5177; histidinol-phosphate aminotransferase: Aazo_2341.

Isoleucine biosynthesis, pyruvate => 2-oxobutanoate (module M00535, partly present):
1. Pyruvate => (R)-2-Methylmalate. Reaction R07399.
2. (R)-2-Methylmalate => 2-Methylmaleate. (R)-2-Methylmalate <=> 2-Methylmaleate + H2O (R03896, EC 4.2.1.35). Catalysed by 3-isopropylmalate/(R)-2-methylmalate dehydratase large subunit: Aazo_5028; 3-isopropylmalate/(R)-2-methylmalate dehydratase small subunit: Aazo_5027.
3. 2-Methylmaleate => D-erythro-3-Methylmalate. 2-Methylmaleate + H2O <=> D-erythro-3-Methylmalate (R03898, EC 4.2.1.35). Catalysed by 3-isopropylmalate/(R)-2-methylmalate dehydratase large subunit: Aazo_5028; 3-isopropylmalate/(R)-2-methylmalate dehydratase small subunit: Aazo_5027.
4. D-erythro-3-Methylmalate => 2-Oxobutanoate. 2-Oxobutanoate + CO2 + NADH + H+ <=> D-erythro-3-Methylmalate + NAD+ (R00994, EC 1.1.1.85). Catalysed by 3-isopropylmalate dehydrogenase: Aazo_0972.

Further reactions:
- N-Succinyl-2-L-amino-6-oxoheptanedioate => N-Succinyl-LL-2,6-diaminoheptanedioate. N-Succinyl-LL-2,6-diaminoheptanedioate + 2-Oxoglutarate <=> N-Succinyl-2-L-amino-6-oxoheptanedioate + L-Glutamate (R04475, EC 2.6.1.17). Catalysed by acetylornithine/N-succinyldiaminopimelate aminotransferase: Aazo_3003.
- L-Homocysteine => L-Methionine. 5-Methyltetrahydrofolate + L-Homocysteine <=> Tetrahydrofolate + L-Methionine (R00946, EC 2.1.1.13). Catalysed by 5-methyltetrahydrofolate--homocysteine methyltransferase: Aazo_1661.
- L-Threonine => 2-Oxobutanoate. L-Threonine <=> 2-Oxobutanoate + Ammonia (R00996, EC 4.3.1.19). Catalysed by threonine dehydratase: Aazo_1311.
- D-Fructose 1,6-bisphosphate <=> D-Glyceraldehyde 3-phosphate. D-Fructose 1,6-bisphosphate <=> Glycerone phosphate + D-Glyceraldehyde 3-phosphate (R01068, EC 4.1.2.13). Catalysed by fructose-bisphosphate aldolase, class II: Aazo_4602; fructose-bisphosphate aldolase, class I: Aazo_2437.
- 3-Phospho-D-glycerate <=> 3-Phosphonooxypyruvate. 3-Phospho-D-glycerate + NAD+ <=> 3-Phosphonooxypyruvate + NADH + H+ (R01513, EC 1.1.1.95). Catalysed by D-3-phosphoglycerate dehydrogenase / 2-oxoglutarate reductase: Aazo_2156.
- 3-(4-Hydroxyphenyl)pyruvate => L-Tyrosine. L-Tyrosine + 2-Oxoglutarate <=> 3-(4-Hydroxyphenyl)pyruvate + L-Glutamate (R00734, EC 2.6.1.1, 2.6.1.9). Catalysed by aspartate aminotransferase: Aazo_5177; histidinol-phosphate aminotransferase: Aazo_2341.
- L-Arogenate => L-Phenylalanine. L-Arogenate <=> L-Phenylalanine + H2O + CO2 (R00691, EC 4.2.1.51). Catalysed by prephenate dehydratase: Aazo_0665.
- D-Ribose 5-phosphate => 5-Phospho-alpha-D-ribose 1-diphosphate. ATP + D-Ribose 5-phosphate <=> AMP + 5-Phospho-alpha-D-ribose 1-diphosphate (R01049, EC 2.7.6.1). Catalysed by ribose-phosphate pyrophosphokinase: Aazo_4372.
- 3-Methyl-2-oxobutanoic acid => alpha-Isopropylmalate. alpha-Isopropylmalate + CoA <=> Acetyl-CoA + 3-Methyl-2-oxobutanoic acid + H2O (R01213, EC 2.3.3.13). Catalysed by 2-isopropylmalate synthase: Aazo_4323, Aazo_4800.
- alpha-Isopropylmalate => (2R,3S)-3-Isopropylmalate. (2R,3S)-3-Isopropylmalate <=> alpha-Isopropylmalate (R10170, EC 4.2.1.33). Catalysed by 3-isopropylmalate/(R)-2-methylmalate dehydratase large subunit: Aazo_5028; 3-isopropylmalate/(R)-2-methylmalate dehydratase small subunit: Aazo_5027.
- (2R,3S)-3-Isopropylmalate => 4-Methyl-2-oxopentanoate. (2R,3S)-3-Isopropylmalate + NAD+ <=> 4-Methyl-2-oxopentanoate + CO2 + NADH + H+ (R10052, EC 1.1.1.85). Catalysed by 3-isopropylmalate dehydrogenase: Aazo_0972.
- L-Aspartate <=> Oxaloacetate. L-Aspartate + 2-Oxoglutarate <=> Oxaloacetate + L-Glutamate (R00355, EC 2.6.1.1). Catalysed by aspartate aminotransferase: Aazo_5177.
- L-Glutamate => L-Glutamine. ATP + L-Glutamate + Ammonia <=> ADP + Orthophosphate + L-Glutamine (R00253, EC 6.3.1.2). Catalysed by glutamine synthetase: Aazo_3715.
- Glycine <=> L-Serine. 5,10-Methylenetetrahydrofolate + Glycine + H2O <=> Tetrahydrofolate + L-Serine (R00945, EC 2.1.2.1). Catalysed by glycine hydroxymethyltransferase: Aazo_4898.
- L-Serine => Pyruvate. L-Serine <=> Pyruvate + Ammonia (R00220, EC 4.3.1.19). Catalysed by threonine dehydratase: Aazo_1311.
- (S)-1-Pyrroline-5-carboxylate => L-Proline. L-Proline + NAD+ <=> (S)-1-Pyrroline-5-carboxylate + NADH + H+ (R01248, EC 1.5.1.2). Catalysed by pyrroline-5-carboxylate reductase: Aazo_4421.
- O-Phospho-L-serine => L-Cysteine. O-Phospho-L-serine + Hydrogen sulfide <=> L-Cysteine + Orthophosphate (R07274, EC 2.5.1.47). Catalysed by cysteine synthase: Aazo_3400, Aazo_3782.
- L-Histidinol => L-Histidine. L-Histidinol + 2 NAD+ + H2O <=> L-Histidine + 2 NADH + 2 H+ (R01158, EC 1.1.1.23). Catalysed by histidinol dehydrogenase: Aazo_1020.

Modules complete in this genome:
- Lysine biosynthesis, DAP aminotransferase pathway, aspartate => lysine (M00527)
- Cysteine biosynthesis, serine => cysteine (M00021)
- Tryptophan biosynthesis, chorismate => tryptophan (M00023)
- Ornithine biosynthesis, glutamate => ornithine (M00028)
- Citrate cycle, first carbon oxidation, oxaloacetate => 2-oxoglutarate (M00010)
- Glycolysis, core module involving three-carbon compounds (M00002)
- PRPP biosynthesis, ribose-5P => PRPP (M00005)
- Pentose phosphate pathway, non-oxidative phase, fructose-6P => ribose-5P (M00007)
- Proline biosynthesis, glutamate => proline (M00015)
- Threonine biosynthesis, aspartate => homoserine => threonine (M00018)
- Leucine biosynthesis, 2-oxoisovalerate => 2-oxoisocaproate (M00432)
- Arginine biosynthesis, ornithine => arginine (M00844)
